One subsystem of Path2Models BMID000000140857, a genome-scale metabolic model of Lactococcus lactis subsp. lactis (strain IL1403): 4 reactions and 5 genes.
The model assigns no subsystems; reactions are grouped by the KEGG pathway of their KEGG reaction, so a group may be only a fragment of its pathway. Arrows are two-way because the pipeline did not curate directions.

reaction | equation | compartment | EC | gene rule | PMID
O3-acetyl-L-serine:hydrogen-sulfide 2-amino-2-carboxyethyltransferase | acetate + L-cysteine zwitterion ⇌ O-acetyl-L-serine zwitterion + hydrogen sulfide | intracellular | 2.5.1.47, 2.5.1.49, 2.5.1.65, 4.2.99.8 | L0088 or L0089 | -
acetyl-CoA:L-serine O-acetyltransferase | CoA + O-acetyl-L-serine zwitterion ⇌ acetyl-CoA(4-) + L-serine | intracellular | 2.3.1.30 | L0087 | -
O4-succinyl-L-homoserine:hydrogen sulfide S-(3-amino-3-carboxypropyl)transferase | O-succinyl-L-homoserinate(1-) + hydrogen sulfide ⇌ homocysteine zwitterion + succinate(2-) | intracellular | 2.5.1.-, 2.5.1.48, 4.2.99.9 | L0102 | -
Succinyl-CoA:L-homoserine O-succinyltransferase | CoA + O-succinyl-L-homoserinate(1-) ⇌ L-homoserine zwitterion + succinyl-CoA(5-) | intracellular | 2.3.1.46 | L0101 | -

Subsystem: Sulfur metabolism